Terpenoid backbone biosynthesis in Streptococcus gallolyticus (strain UCN34)
Subsystem of Path2Models BMID000000142042, a genome-scale metabolic model of Streptococcus gallolyticus (strain UCN34). It holds 13 reactions and 10 genes.
The model assigns no subsystems; reactions are grouped by the KEGG pathway of their KEGG reaction, so a group may be only a fragment of its pathway. Arrows are two-way because the pipeline did not curate directions.

1. acetyl-CoA:acetoacetyl-CoA C-acetyltransferase (thioester-hydrolysing, carboxymethyl-forming) (MNXR2982_i), EC 2.3.3.10, 4.1.3.5
   H(+) + CoA + (3S)-3-hydroxy-3-methylglutaryl-CoA(5-) ⇌ acetoacetyl-CoA(4-) + H2O + acetyl-CoA(4-)  (intracellular)
   Genes: GALLO_1259
   KEGG R01978

2. 1-Deoxy-D-xylulose-5-phosphate pyruvate-lyase (carboxylating) (MNXR1819_i), EC 2.2.1.7
   H(+) + pyruvate + D-glyceraldehyde 3-phosphate ⇌ CO(2) + 1-deoxy-D-xylulose 5-phosphate(2-)  (intracellular)
   Genes: GALLO_1308
   KEGG R05636

3. ATP:(R)-5-diphosphomevalonate carboxy-lyase (adding ATP; isopentenyl-diphosphate-forming) (MNXR55296_i), EC 4.1.1.33
   H(+) + CO(2) + ADP + Isopentenyl diphosphate + phosphate ⇌ ATP + (R)-Mevalonate-5-diphosphate  (intracellular)
   Genes: GALLO_1265
   KEGG R01121

4. ATP:(R)-5-phosphomevalonate phosphotransferase (MNXR55839_i), EC 2.7.4.2
   (R)-Mevalonate-5-diphosphate + ADP ⇌ H(+) + ATP + (R)-5-phosphonatomevalonate(3-)  (intracellular)
   Genes: GALLO_1264
   KEGG R03245

5. ATP:(R)-mevalonate 5-phosphotransferase (MNXR3507_i), EC 2.7.1.36
   H(+) + (R)-5-phosphonatomevalonate(3-) + ADP ⇌ ATP + (R)-mevalonate  (intracellular)
   Genes: GALLO_1266
   KEGG R02245

6. (R)-Mevalonate:NAD+ oxidoreductase (CoA-acetylating) (MNXR14942_i), EC 1.1.1.88
   2 H(+) + 2 NADH(2-) + (3S)-3-hydroxy-3-methylglutaryl-CoA(5-) ⇌ CoA + (R)-mevalonate + 2 NAD(+)  (intracellular)
   Genes: GALLO_1260
   KEGG R02081

7. (R)-Mevalonate:NADP+ oxidoreductase (CoA acylating) (MNXR2981_i), EC 1.1.1.34
   2 H(+) + (3S)-3-hydroxy-3-methylglutaryl-CoA(5-) + 2 NADPH ⇌ CoA + (R)-mevalonate + 2 NADP(+)  (intracellular)
   Genes: GALLO_1260
   KEGG R02082

8. ATP:4-(Cytidine 5'-diphospho)-2-C-methyl-D-erythritol 2-phosphotransferase (MNXR1102_i), EC 2.7.1.148
   H(+) + 4-CDP-2-C-methyl-D-erythritol 2-phosphate + ADP ⇌ 4-CDP-2-C-methyl-D-erythritol(2-) + ATP  (intracellular)
   Genes: GALLO_0078
   KEGG R05634

9. Isopentenyl-diphosphate delta3-delta2-isomerase (MNXR55657_i), EC 5.3.3.2
   Dimethylallyl diphosphate ⇌ Isopentenyl diphosphate  (intracellular)
   Genes: GALLO_1263
   KEGG R01123

10. GPPSYN-RXN (MNXR55238_i), EC 2.5.1.1, 2.5.1.10, 2.5.1.29
   Dimethylallyl diphosphate + Isopentenyl diphosphate ⇌ Geranyl diphosphate + diphosphate(3-)  (intracellular)
   Genes: GALLO_0629
   KEGG R01658

11. Geranyl-diphosphate:isopentenyl-diphosphate geranyltrans-transferase (MNXR55607_i), EC 2.5.1.1, 2.5.1.10, 2.5.1.29
   Geranyl diphosphate + Isopentenyl diphosphate ⇌ diphosphate(3-) + Farnesyl diphosphate  (intracellular)
   Genes: GALLO_0629
   KEGG R02003

12. (2E,6E)-farnesyl-diphosphate:isopentenyl-diphosphate cistransferase (adding 8 isopentenyl units) (MNXR55990_i), EC 2.5.1.31
   Farnesyl diphosphate + 8 Isopentenyl diphosphate ⇌ 8 diphosphate(3-) + Undecaprenyl diphosphate  (intracellular)
   Genes: GALLO_0205
   KEGG R06447

13. trans,trans-Farnesyl-diphosphate:isopentenyl-diphosphate farnesyltranstransferase (MNXR55435_i), EC 2.5.1.29
   Farnesyl diphosphate + Isopentenyl diphosphate ⇌ diphosphate(3-) + Geranylgeranyl diphosphate  (intracellular)
   Genes: GALLO_0629
   KEGG R02061